Methane metabolism in Streptomyces collinus Tu 365
Subsystem of KBase model GCF_000444875.1, a genome-scale metabolic model of Streptomyces collinus Tu 365. It holds 3 reactions and 5 genes.
The model file names no subsystems; reactions are grouped by the subsystem or pathway that their identifiers have in BiGG, VMH, KEGG or MetaCyc, so a group may be only a fragment of its pathway.

reaction | equation | compartment | EC | gene rule | PMID
ATP:D-fructose-6-phosphate 1-phosphotransferase | ATP + D-fructose-6-phosphate <=> ADP + H+ + D-fructose-1,6-bisphosphate | cytosol | 2.7.1.11 | B446_RS11065 and B446_RS06270 and B446_RS25530 | -
D-Fructose-1,6-bisphosphate 1-phosphohydrolase | H2O + D-fructose-1,6-bisphosphate => Phosphate + D-fructose-6-phosphate | cytosol | 3.1.3.11 | B446_RS23730 | -
D-fructose-1,6-bisphosphate D-glyceraldehyde-3-phosphate-lyase (glycerone-phosphate-forming) | D-fructose-1,6-bisphosphate <=> Glycerone-phosphate + Glyceraldehyde3-phosphate | cytosol | 4.1.2.13 | B446_RS20085 | -

Genes: B446_RS11065, B446_RS06270, B446_RS25530, B446_RS23730, B446_RS20085